Path2Models BMID000000140509: Sphingolipid metabolism
Organism: Pedobacter saltans (strain ATCC 51119 / DSM 12145 / JCM 21818 / LMG 10337 / NBRC 100064 / NCIMB 13643)
6 reactions and 10 genes.
The model assigns no subsystems; reactions are grouped by the KEGG pathway of their KEGG reaction, so a group may be only a fragment of its pathway. Arrows are two-way because the pipeline did not curate directions.

1. Digalactosylceramide galactohydrolase (MNXR54757_i), EC 3.2.1.22
   H2O + lactosyl-N-acylsphingosine ⇌ D-galactosyl-N-acylsphingosine + D-galactopyranose  (intracellular)
   Genes: Pedsa_0496 or Pedsa_2573 or Pedsa_3616
   KEGG R04019, R06094

2. Sulfatide sulfohydrolase (MNXR6417_i), EC 3.1.6.1, 3.1.6.8
   2 H(+) + D-galactosyl-N-acylsphingosine + sulfate ⇌ galactosylceramide sulfate + H2O  (intracellular)
   Genes: Pedsa_3731
   KEGG R04856, R06280

3. R06099 (MNXR59478_i), EC 3.2.1.23
   H2O + lactosyl-N-acylsphingosine ⇌ beta-D-glucosyl-(1<->1)-ceramide + D-galactopyranose  (intracellular)
   Genes: Pedsa_0469 or Pedsa_2187 or Pedsa_3164
   KEGG R03355, R06099

4. D-Glucosyl-N-acylsphingosine glucohydrolase (MNXR14480_i), EC 3.2.1.45, 3.2.1.62
   H2O + beta-D-glucosyl-(1<->1)-ceramide ⇌ N-acylsphingosine + D-glucopyranose  (intracellular)
   Genes: Pedsa_3076 or Pedsa_3077 or Pedsa_3078
   KEGG R01498

5. UDP-glucose:N-acylsphingosine D-glucosyltransferase (MNXR56950_i), EC 2.4.1.80
   H(+) + UDP + beta-D-glucosyl-(1<->1)-ceramide ⇌ N-acylsphingosine + UDP-D-glucose(2-)  (intracellular)
   Genes: Pedsa_3076 or Pedsa_3077 or Pedsa_3078
   KEGG R01497, R06275

6. UDP-galactose:beta-D-glucosyl-(1<->1)-ceramide beta-1,4-galactosyltransferase (MNXR57570_i), EC 2.4.1.274, 2.4.1.275
   H(+) + UDP + lactosyl-N-acylsphingosine ⇌ beta-D-glucosyl-(1<->1)-ceramide + UDP-alpha-D-galactose  (intracellular)
   Genes: Pedsa_0469 or Pedsa_2187 or Pedsa_3164
   KEGG R03354, R06276

Genes: Pedsa_0496, Pedsa_2573, Pedsa_3616, Pedsa_0469, Pedsa_2187, Pedsa_3164, Pedsa_3076, Pedsa_3077, Pedsa_3078, Pedsa_3731